1129792.0 (lanl/friendlyNets): Glycerophospholipid metabolism
Organism: Weissella oryzae
5 reactions and 2 genes.
The model file names no subsystems; reactions are grouped by the subsystem or pathway that their identifiers have in BiGG, VMH, KEGG or MetaCyc, so a group may be only a fragment of its pathway.

1. sn-Glycero-3-phosphocholine glycerophosphohydrolase, EC 3.1.4.2, 3.1.4.46
   Glycerophosphocholine + H2O -> Choline + H+ + Glycerol-3-phosphate  (cytosol)
   Genes: GAK30436.1

2. sn-Glycerol-3-phosphate:NADP+ 2-oxidoreductase, EC 1.1.1.94
   NADP + Glycerol-3-phosphate <-> Glycerone-phosphate + NADPH + H+  (cytosol)
   Genes: GAK31464.1

3. sn-Glycerol-3-phosphate:NAD+ 2-oxidoreductase, EC 1.1.1.8, 1.1.1.94
   NAD + Glycerol-3-phosphate <-> NADH + H+ + Glycerone-phosphate  (cytosol)
   Genes: GAK31464.1

4. CTP:sn-glycerol-3-phosphate cytidylyltransferase, EC 2.7.7.39
   CTP + Glycerol-3-phosphate -> PPi + CDPglycerol  (cytosol)

5. sn-Glycero-3-phosphoethanolamine glycerophosphohydrolase, EC 3.1.4.2, 3.1.4.46
   Glycerophosphoethanolamine + H2O -> Aminoethanol + H+ + Glycerol-3-phosphate  (cytosol)
   Genes: GAK30436.1